Cardiolipin Biosynthesis CL(8:0/10:0/i-12:0/i-15:0) (SMP0306536)

Organism: Mus musculus
Category: Metabolite Pathway / Metabolic

Description:
Cardiolipin (CL) is an important component of the inner mitochondrial membrane where it constitutes about 20% of the total lipid composition. It is essential for the optimal function of numerous enzymes that are involved in mitochondrial energy metabolism (Wikipedia). Cardiolipin biosynthesis occurs mainly in the mitochondria, but there also exists an alternative synthesis route for CDP-diacylglycerol that takes place in the endoplasmic reticulum. This second route may supplement this pathway. All membrane-localized enzymes are coloured dark green in the image. First, dihydroxyacetone phosphate (or glycerone phosphate) from glycolysis is used by the cytosolic enzyme glycerol-3-phosphate dehydrogenase [NAD(+)] to synthesize sn-glycerol 3-phosphate. Second, the mitochondrial outer membrane enzyme glycerol-3-phosphate acyltransferase esterifies an acyl-group to the sn-1 position of sn-glycerol 3-phosphate to form 1-acyl-sn-glycerol 3-phosphate (lysophosphatidic acid or LPA). Third, the enzyme 1-acyl-sn-glycerol-3-phosphate acyltransferase converts LPA into phosphatidic acid (PA or 1,2-diacyl-sn-glycerol 3-phosphate) by esterifying an acyl-group to the sn-2 position of the glycerol backbone. PA is then transferred to the inner mitochondrial membrane to continue cardiolipin synthesis. Fourth, magnesium-dependent phosphatidate cytidylyltransferase catalyzes the conversion of PA into CDP-diacylglycerol. Fifth, CDP-diacylglycerol--glycerol-3-phosphate 3-phosphatidyltransferase synthesizes phosphatidylglycerophosphate (PGP). Sixth, phosphatidylglycerophosphatase and protein-tyrosine phosphatase dephosphorylates PGP to form phosphatidylglycerol (PG). Last, cardiolipin synthase catalyzes the synthesis of cardiolipin by transferring a phosphatidyl group from a second CDP-diacylglycerol to PG. It requires a divalent metal cation cofactor.

References:
PMID 3027100, PMID 3755721, PMID 3015943, PMID 1721057, PMID 16682971, PMID 16141072